Metabolic pathways - Klebsiella planticola (part 9 of 10)
KEGG pathway rpln01100
Organism: Klebsiella planticola (Prokaryotes > Bacteria > Enterobacteria > Klebsiella)
Derived from the reference map by orthology, which does not show that the pathway is active here.

## Further reactions
  Propanoate <=> Propanoyl-CoA. ATP + Propanoate + CoA <=> AMP + Diphosphate + Propanoyl-CoA (R00925, EC 6.2.1.1). Catalysed by acetyl-CoA synthetase: B1209_25175.
  Propanoate <=> Propanoyl-CoA. Acetyl-CoA + Propanoate <=> Acetate + Propanoyl-CoA (R00928, EC 2.8.3.1). Catalysed by propionate CoA-transferase: B1209_08600.
  Propanoate <=> Propanoyl phosphate. ATP + Propanoate <=> ADP + Propanoyl phosphate (R01353, EC 2.7.2.1, 2.7.2.15). Catalysed by acetate kinase: B1209_07260; propionate kinase: B1209_10130.
  D-Galactosamine 6-phosphate <=> D-Tagatose 6-phosphate. D-Galactosamine 6-phosphate + H2O <=> D-Tagatose 6-phosphate + Ammonia (R08365, EC 3.5.99.-). Catalysed by D-galactosamine 6-phosphate deaminase/isomerase: B1209_02900.
  D-Tagatose 6-phosphate <=> D-Tagatose 1,6-bisphosphate. D-Tagatose 6-phosphate + ATP <=> D-Tagatose 1,6-bisphosphate + ADP (R03236, EC 2.7.1.11). Catalysed by 6-phosphofructokinase 1: B1209_26405, B1209_26610; 6-phosphofructokinase 2: B1209_10670.
  D-Tagatose 1,6-bisphosphate <=> D-Glyceraldehyde 3-phosphate. D-Tagatose 1,6-bisphosphate <=> Glycerone phosphate + D-Glyceraldehyde 3-phosphate (R01069, EC 4.1.2.40). Catalysed by tagatose 1,6-diphosphate aldolase GatY/KbaY: B1209_02895; D-tagatose-1,6-bisphosphate aldolase subunit GatZ/KbaZ: B1209_02930.
  D-Tagatose 6-phosphate <=> D-Tagatose 1,6-bisphosphate. CTP + D-Tagatose 6-phosphate <=> CDP + D-Tagatose 1,6-bisphosphate (R03237, EC 2.7.1.11). Catalysed by 6-phosphofructokinase 1: B1209_26405, B1209_26610; 6-phosphofructokinase 2: B1209_10670.
  D-Tagatose 6-phosphate <=> D-Tagatose 1,6-bisphosphate. UTP + D-Tagatose 6-phosphate <=> UDP + D-Tagatose 1,6-bisphosphate (R03238, EC 2.7.1.11). Catalysed by 6-phosphofructokinase 1: B1209_26405, B1209_26610; 6-phosphofructokinase 2: B1209_10670.
  D-Tagatose 6-phosphate <=> D-Tagatose 1,6-bisphosphate. ITP + D-Tagatose 6-phosphate <=> IDP + D-Tagatose 1,6-bisphosphate (R03239, EC 2.7.1.11). Catalysed by 6-phosphofructokinase 1: B1209_26405, B1209_26610; 6-phosphofructokinase 2: B1209_10670.
  myo-Inositol 4-phosphate <=> myo-Inositol. myo-Inositol 4-phosphate + H2O <=> myo-Inositol + Orthophosphate (R01186, EC 3.1.3.25). Catalysed by myo-inositol-1(or 4)-monophosphatase: B1209_06255, B1209_19635.
  Glycerone <=> Glycerone phosphate. Phosphoenolpyruvate + Glycerone <=> Pyruvate + Glycerone phosphate (R01012, EC 2.7.1.121). Catalysed by phosphoenolpyruvate---glycerone phosphotransferase subunit DhaK: B1209_03170; phosphoenolpyruvate---glycerone phosphotransferase subunit DhaL: B1209_03165.
  Glycerone <=> Glycerol. Glycerol + NAD+ <=> Glycerone + NADH + H+ (R01034, EC 1.1.1.6). Catalysed by glycerol dehydrogenase: gldA (B1209_03185), gldA (B1209_26330).
  4-Aminobutyraldehyde <=> 4-Aminobutanoate. 4-Aminobutyraldehyde + NAD+ + H2O <=> 4-Aminobutanoate + NADH + H+ (R02549, EC 1.2.1.19). Catalysed by aminobutyraldehyde dehydrogenase: B1209_14165.
  N-Methylputrescine <=> 1-Methylpyrrolinium. N-Methylputrescine + Oxygen + H+ <=> 1-Methylpyrrolinium + Hydrogen peroxide + Ammonia (R04027, EC 1.4.3.21). Catalysed by primary-amine oxidase: tynA.
  Putrescine <=> N-Acetylputrescine. Acetyl-CoA + Putrescine <=> CoA + N-Acetylputrescine (R01154, EC 2.3.1.57). Catalysed by diamine N-acetyltransferase: B1209_12255.
  Putrescine <=> 4-Aminobutyraldehyde. Putrescine + 2-Oxoglutarate <=> 4-Aminobutyraldehyde + L-Glutamate (R01155, EC 2.6.1.82). Catalysed by putrescine aminotransferase: B1209_03135.
  3,4-Dihydroxymandelaldehyde <=> 3,4-Dihydroxyphenylethyleneglycol. 3,4-Dihydroxyphenylethyleneglycol + NAD+ <=> 3,4-Dihydroxymandelaldehyde + NADH + H+ (R04880, EC 1.1.1.1). Catalysed by S-(hydroxymethyl)glutathione dehydrogenase / alcohol dehydrogenase: B1209_14435; acetaldehyde dehydrogenase / alcohol dehydrogenase: B1209_10595; alcohol dehydrogenase, propanol-preferring: B1209_13775; alcohol dehydrogenase: B1209_26495.
  Creatinine <=> Creatine. Creatinine + H2O <=> Creatine (R01884, EC 3.5.2.10). Catalysed by creatinine amidohydrolase: B1209_10025.
  Creatinine <=> N-Methylhydantoin. Creatinine + H2O <=> N-Methylhydantoin + Ammonia (R02922, EC 3.5.4.21). Catalysed by cytosine/creatinine deaminase: B1209_10035, B1209_19625.
  L-Glutamate 5-semialdehyde <=> L-Glutamate. L-Glutamate 5-semialdehyde + NAD+ + H2O <=> L-Glutamate + NADH + H+ (R00245, EC 1.2.1.88). Catalysed by RHH-type transcriptional regulator, proline utilization regulon repressor / proline dehydrogenase / delta 1-pyrroline-5-carboxylate dehydrogenase: putA.
  Parapyruvate <=> Pyruvate. Parapyruvate <=> 2 Pyruvate (R00008, EC 4.1.3.17). Catalysed by 4-hydroxy-4-methyl-2-oxoglutarate aldolase: B1209_00295.
  Galactitol <=> Galactitol 1-phosphate. Galactitol + Protein N(pi)-phospho-L-histidine <=> Galactitol 1-phosphate + Protein histidine (R05570, EC 2.7.1.200). Catalysed by galactitol PTS system EIIA component: B1209_01210, B1209_05770; galactitol PTS system EIIB component: B1209_01215, B1209_05760; galactitol PTS system EIIC component: B1209_05765.
  D-Galactose <=> D-Tagatose (R13545, EC 5.3.1.4). Catalysed by L-arabinose isomerase: B1209_22855.
  Lactose <=> alpha-D-Glucose + D-Galactose. Lactose + H2O <=> alpha-D-Glucose + D-Galactose (R01678, EC 3.2.1.23). Catalysed by beta-galactosidase: lacZ (B1209_12405).
  Raffinose <=> Sucrose. Raffinose + H2O <=> D-Galactose + Sucrose (R01103, EC 3.2.1.22). Catalysed by alpha-galactosidase: B1209_25005; alpha-galactosidase: B1209_26535.
  Raffinose <=> Melibiose. Raffinose + H2O <=> Melibiose + D-Fructose (R02410, EC 3.2.1.26). Catalysed by beta-fructofuranosidase: B1209_04600, B1209_20190.
  Melibiose <=> D-Glucose. Melibiose + H2O <=> D-Galactose + D-Glucose (R01101, EC 3.2.1.22). Catalysed by alpha-galactosidase: B1209_25005; alpha-galactosidase: B1209_26535.
  Stachyose <=> D-Gal alpha 1->6D-Gal alpha 1->6D-Glucose. Stachyose + H2O <=> D-Gal alpha 1->6D-Gal alpha 1->6D-Glucose + D-Fructose (R03635, EC 3.2.1.26). Catalysed by beta-fructofuranosidase: B1209_04600, B1209_20190.
  D-Gal alpha 1->6D-Gal alpha 1->6D-Glucose <=> D-Galactose. D-Gal alpha 1->6D-Gal alpha 1->6D-Glucose + H2O <=> D-Galactose + Melibiose (R05549, EC 3.2.1.22). Catalysed by alpha-galactosidase: B1209_25005; alpha-galactosidase: B1209_26535.
  Raffinose <=> Stachyose. Stachyose + H2O <=> Raffinose + D-Galactose (R03634, EC 3.2.1.22). Catalysed by alpha-galactosidase: B1209_25005; alpha-galactosidase: B1209_26535.
  sn-Glycerol 3-phosphate <=> Glycerone phosphate. sn-Glycerol 3-phosphate + NAD+ <=> Glycerone phosphate + NADH + H+ (R00842, EC 1.1.1.94). Catalysed by glycerol-3-phosphate dehydrogenase (NAD(P)+): B1209_00730.
  sn-Glycerol 3-phosphate <=> Glycerone phosphate. sn-Glycerol 3-phosphate + NADP+ <=> Glycerone phosphate + NADPH + H+ (R00844, EC 1.1.1.94). Catalysed by glycerol-3-phosphate dehydrogenase (NAD(P)+): B1209_00730.
  sn-Glycerol 3-phosphate <=> Glycerol. ATP + Glycerol <=> ADP + sn-Glycerol 3-phosphate (R00847, EC 2.7.1.30). Catalysed by glycerol kinase: B1209_00475, B1209_14200, B1209_19795.
  sn-Glycerol 3-phosphate <=> Glycerone phosphate. sn-Glycerol 3-phosphate + FAD <=> Glycerone phosphate + FADH2 (R00848, EC 1.1.5.3). Catalysed by glycerol-3-phosphate dehydrogenase: B1209_01695, B1209_14205; glycerol-3-phosphate dehydrogenase subunit C: B1209_07455.
  sn-Glycerol 3-phosphate <=> 1-Acyl-sn-glycerol 3-phosphate. Acyl phosphate + sn-Glycerol 3-phosphate <=> 1-Acyl-sn-glycerol 3-phosphate + Orthophosphate (R12241, EC 2.3.1.275). Catalysed by acyl phosphate:glycerol-3-phosphate acyltransferase: B1209_03275.
  Acylglycerone phosphate <=> O-Alkylglycerone phosphate. Acylglycerone phosphate + Long-chain alcohol <=> O-Alkylglycerone phosphate + Long-chain acid anion (R04311, EC 2.5.1.26). Catalysed by alkyldihydroxyacetonephosphate synthase: B1209_14210.
  1-Organyl-2-lyso-sn-glycero-3-phosphocholine <=> 1-Radyl-2-acyl-sn-glycero-3-phosphocholine. 1-Radyl-2-acyl-sn-glycero-3-phosphocholine + H2O <=> 1-Organyl-2-lyso-sn-glycero-3-phosphocholine + Carboxylate (R07387, EC 3.1.1.4). Catalysed by phospholipase A1/A2: B1209_25965.
  1,2-Diacyl-sn-glycerol <=> Phosphatidate. ATP + 1,2-Diacyl-sn-glycerol <=> ADP + Phosphatidate (R02240, EC 2.7.1.107). Catalysed by diacylglycerol kinase (ATP): B1209_25390.
  N-Acetyl-D-glucosamine 6-phosphate <=> D-Glucosamine 6-phosphate. N-Acetyl-D-glucosamine 6-phosphate + H2O <=> D-Glucosamine 6-phosphate + Acetate (R02059, EC 3.5.1.25). Catalysed by N-acetylglucosamine-6-phosphate deacetylase: B1209_19280.
  N-Acetyl-D-glucosamine 6-phosphate <=> N-Acetyl-D-mannosamine 6-phosphate (R02087, EC 5.1.3.9). Catalysed by N-acylglucosamine-6-phosphate 2-epimerase: B1209_02525.
  N-Acetyl-D-glucosamine 6-phosphate <=> N-Acetylmuramic acid 6-phosphate. (R)-Lactate + N-Acetyl-D-glucosamine 6-phosphate <=> N-Acetylmuramic acid 6-phosphate + H2O (R08555, EC 4.2.1.126). Catalysed by N-acetylmuramic acid 6-phosphate etherase: B1209_12090.
  3-(Methylthio)propanoate <=> 1,2-Dihydroxy-5-(methylthio)pent-1-en-3-one. 1,2-Dihydroxy-5-(methylthio)pent-1-en-3-one + Oxygen <=> 3-(Methylthio)propanoate + Formate + CO (R07363, EC 1.13.11.53). Catalysed by 1,2-dihydroxy-3-keto-5-methylthiopentene dioxygenase: B1209_19565.
  Ethylene glycol <=> Glycolaldehyde. Ethylene glycol + NAD+ <=> Glycolaldehyde + NADH + H+ (R01781, EC 1.1.1.77). Catalysed by lactaldehyde reductase: B1209_04885.
  Phytic acid <=> Inositol 1,2,3,5,6-pentakisphosphate. Phytic acid + H2O <=> Inositol 1,2,3,5,6-pentakisphosphate + Orthophosphate (R03372, EC 3.1.3.26). Catalysed by 4-phytase / acid phosphatase: B1209_19645.
  Lactosylceramide <=> Globotriaosylceramide. H2O + Globotriaosylceramide <=> D-Galactose + Lactosylceramide (R05961, EC 3.2.1.22). Catalysed by alpha-galactosidase: B1209_25005; alpha-galactosidase: B1209_26535.
  Globotriaosylceramide <=> Globoside. H2O + Globoside <=> N-Acetyl-D-galactosamine + Globotriaosylceramide (R05963, EC 3.2.1.52). Catalysed by hexosaminidase: B1209_08885, B1209_24280.
  GM3 <=> GM2. GM2 + H2O <=> GM3 + N-Acetyl-D-galactosamine (R06004, EC 3.2.1.52). Catalysed by hexosaminidase: B1209_08885, B1209_24280.
  4-(4-Deoxy-alpha-D-gluc-4-enuronosyl)-D-galacturonate <=> 5-Dehydro-4-deoxy-D-glucuronate. 4-(4-Deoxy-alpha-D-gluc-4-enuronosyl)-D-galacturonate <=> 2 5-Dehydro-4-deoxy-D-glucuronate (R04382, EC 4.2.2.6). Catalysed by oligogalacturonide lyase: B1209_04575, B1209_04610.
  Digalacturonate <=> 4-Deoxy-L-threo-hex-4-enopyranuronate. Digalacturonate <=> 4-Deoxy-L-threo-hex-4-enopyranuronate + D-Galacturonate (R13198, EC 4.2.2.6). Catalysed by oligogalacturonide lyase: B1209_04575, B1209_04610.
  4-Deoxy-L-threo-hex-4-enopyranuronate <=> 5-Dehydro-4-deoxy-D-glucuronate (R13196, EC 4.2.99.25). Catalysed by unsaturated pyranuronate lyase: B1209_04635.
  Ethanolamine <=> Acetaldehyde. Ethanolamine <=> Acetaldehyde + Ammonia (R00749, EC 4.3.1.7). Catalysed by ethanolamine ammonia-lyase large subunit: B1209_21685; ethanolamine ammonia-lyase small subunit: B1209_21690.
  CDP-diacylglycerol <=> Phosphatidylglycerophosphate. CDP-diacylglycerol + sn-Glycerol 3-phosphate <=> CMP + Phosphatidylglycerophosphate (R01801, EC 2.7.8.5). Catalysed by CDP-diacylglycerol---glycerol-3-phosphate 3-phosphatidyltransferase: B1209_09050.
  Phosphatidylglycerophosphate <=> Phosphatidylglycerol. Phosphatidylglycerophosphate + H2O <=> Phosphatidylglycerol + Orthophosphate (R02029, EC 3.1.3.27). Catalysed by phosphatidylglycerophosphatase A: B1209_21320; phosphatidylglycerophosphatase B: B1209_15570.
  Cardiolipin <=> Phosphatidylglycerol. 2 Phosphatidylglycerol <=> Cardiolipin + Glycerol (R07390, EC 2.7.8.-). Catalysed by cardiolipin synthase A/B: B1209_10645.
  D-Glucose 6-phosphate <=> D-Glucose. ATP + D-Glucose <=> ADP + D-Glucose 6-phosphate (R00299, EC 2.7.1.2). Catalysed by glucokinase: B1209_06830.
  D-Glucose 6-phosphate <=> D-Fructose 6-phosphate (R00771, EC 5.3.1.9). Catalysed by glucose-6-phosphate isomerase: B1209_25460; glucose-6-phosphate isomerase, archaeal: B1209_23050.
  Lactosylceramide <=> Glucosylceramide. Lactosylceramide + H2O <=> Glucosylceramide + D-Galactose (R03355, EC 3.2.1.23). Catalysed by beta-galactosidase: lacZ.
  Lactosylceramide sulfate <=> Gangliotriaosylceramide-II3 sulfate. Gangliotriaosylceramide-II3 sulfate + H2O <=> Lactosylceramide sulfate + N-Acetyl-D-galactosamine (R12963, EC 3.2.1.52). Catalysed by hexosaminidase: B1209_08885, B1209_24280.
  Glutathione <=> Cys-Gly. Glutathione + H2O <=> Cys-Gly + L-Glutamate (R00494, EC 3.4.19.13). Catalysed by gamma-glutamyltranspeptidase / glutathione hydrolase: B1209_01620.
  Cys-Gly <=> Glycine + L-Cysteine. Cys-Gly + H2O <=> L-Cysteine + Glycine (R00899, EC 3.4.11.1, 3.4.11.2, 3.4.11.23, 3.4.13.-). Catalysed by leucyl aminopeptidase: B1209_24220; aminopeptidase N: B1209_17900; dipeptidase D: B1209_21875; PepB aminopeptidase: B1209_06305.
  Glutathione <=> (5-L-Glutamyl)-L-amino acid. Glutathione + L-Amino acid <=> Cys-Gly + (5-L-Glutamyl)-L-amino acid (R01262, EC 2.3.2.2). Catalysed by gamma-glutamyltranspeptidase / glutathione hydrolase: B1209_01620.
  Glutathione <=> R-S-Glutathione. RX + Glutathione <=> Halide + R-S-Glutathione (R03522, EC 2.5.1.18). Catalysed by glutathione S-transferase: B1209_01185, B1209_07210, B1209_11725, B1209_18400, B1209_25220.
  R-S-Glutathione <=> R-S-Cysteinylglycine. R-S-Glutathione + H2O <=> R-S-Cysteinylglycine + L-Glutamate (R03916, EC 2.3.2.2). Catalysed by gamma-glutamyltranspeptidase / glutathione hydrolase: B1209_01620.
  R-S-Cysteinylglycine <=> S-Substituted L-cysteine. R-S-Cysteinylglycine + H2O <=> S-Substituted L-cysteine + Glycine (R04951, EC 3.4.11.1, 3.4.11.2, 3.4.11.23, 3.4.13.-). Catalysed by leucyl aminopeptidase: B1209_24220; aminopeptidase N: B1209_17900; dipeptidase D: B1209_21875; PepB aminopeptidase: B1209_06305.
  Glutathione disulfide <=> Glutathione. 2 Glutathione + NADP+ <=> Glutathione disulfide + NADPH + H+ (R00115, EC 1.8.1.7). Catalysed by glutathione reductase (NADPH): B1209_01255.
  Glutathione <=> 5-Oxoproline + Cys-Gly. Glutathione <=> Cys-Gly + 5-Oxoproline (R11861, EC 4.3.2.7). Catalysed by glutathione-specific gamma-glutamylcyclotransferase: B1209_10440.
  Glutathione disulfide <=> Glutathione. Hydrogen peroxide + 2 Glutathione <=> Glutathione disulfide + 2 H2O (R00274, EC 1.11.1.9). Catalysed by glutathione peroxidase: B1209_10760, B1209_12985.
  L-Fuculose <=> L-Fuculose 1-phosphate. ATP + L-Fuculose <=> ADP + L-Fuculose 1-phosphate (R03241, EC 2.7.1.51). Catalysed by L-fuculokinase: B1209_04865.
  L-Fuculose 1-phosphate <=> Glycerone phosphate. L-Fuculose 1-phosphate <=> Glycerone phosphate + (S)-Lactaldehyde (R02262, EC 4.1.2.17). Catalysed by L-fuculose-phosphate aldolase: B1209_04880.
  L-Fucose <=> L-Fucono-1,5-lactone. L-Fucose + NAD+ <=> L-Fucono-1,5-lactone + NADH + H+ (R08926, EC 1.1.1.122). Catalysed by D-threo-aldose 1-dehydrogenase: B1209_08605.
  Pyridoxal <=> Pyridoxal phosphate. Pyridoxal phosphate + H2O <=> Pyridoxal + Orthophosphate (R00173, EC 3.1.3.74). Catalysed by pyridoxal phosphatase: B1209_18850; sugar-phosphatase / pyridoxal phosphatase: B1209_25940.
  (R)-Malate <=> Pyruvate. (R)-Malate + NAD+ <=> Pyruvate + CO2 + NADH + H+ (R00215, EC 1.1.1.83). Catalysed by tartrate dehydrogenase/decarboxylase / D-malate dehydrogenase: B1209_17480.
  4-Carboxy-4-hydroxy-2-oxoadipate <=> Oxaloacetate. 4-Carboxy-4-hydroxy-2-oxoadipate <=> Oxaloacetate + Pyruvate (R00350, EC 4.1.3.17). Catalysed by 4-hydroxy-4-methyl-2-oxoglutarate aldolase: B1209_00295.
  4-Hydroxy-2-oxoglutarate <=> Glyoxylate. 4-Hydroxy-2-oxoglutarate <=> Pyruvate + Glyoxylate (R00470, EC 4.1.3.42). Catalysed by 2-dehydro-3-deoxyphosphogluconate aldolase / (4S)-4-hydroxy-2-oxoglutarate aldolase: B1209_09385.
  L-Asparagine <=> L-Aspartate. ATP + L-Aspartate + Ammonia <=> AMP + Diphosphate + L-Asparagine (R00483, EC 6.3.1.1). Catalysed by aspartate--ammonia ligase: B1209_26840.
  L-Asparagine <=> L-Aspartate. L-Asparagine + H2O <=> L-Aspartate + Ammonia (R00485, EC 3.5.1.1). Catalysed by L-asparaginase: B1209_10180, B1209_16005; L-asparaginase / beta-aspartyl-peptidase: B1209_18445.
  L-Asparagine <=> L-Aspartate. ATP + L-Aspartate + L-Glutamine + H2O <=> AMP + Diphosphate + L-Asparagine + L-Glutamate (R00578, EC 6.3.5.4). Catalysed by asparagine synthase (glutamine-hydrolysing): asnB (B1209_19295).
  ITP <=> IDP. ITP + H2O <=> IDP + Orthophosphate (R00719, EC 3.6.1.73). Catalysed by inosine/xanthosine triphosphatase: B1209_23210.
  ITP <=> IMP. ITP + H2O <=> IMP + Diphosphate (R00720, EC 3.6.1.66). Catalysed by XTP/dITP diphosphohydrolase: B1209_03775; nucleoside triphosphate diphosphatase: B1209_05020.
  ITP <=> IDP. ATP + IDP <=> ADP + ITP (R00722, EC 2.7.4.6). Catalysed by nucleoside-diphosphate kinase: B1209_06330.
  Ethanol <=> Acetaldehyde. Ethanol + NADP+ <=> Acetaldehyde + NADPH + H+ (R00746, EC 1.1.1.2). Catalysed by alcohol/geraniol dehydrogenase (NADP+): B1209_24105; alcohol dehydrogenase (NADP+): B1209_00420, B1209_15180.
  Ethanol <=> Acetaldehyde. Ethanol + NAD+ <=> Acetaldehyde + NADH + H+ (R00754, EC 1.1.1.1). Catalysed by S-(hydroxymethyl)glutathione dehydrogenase / alcohol dehydrogenase: B1209_14435; acetaldehyde dehydrogenase / alcohol dehydrogenase: B1209_10595; alcohol dehydrogenase, propanol-preferring: B1209_13775; alcohol dehydrogenase: B1209_26495.
  Maltose 6'-phosphate <=> D-Glucose 6-phosphate. H2O + Maltose 6'-phosphate <=> D-Glucose + D-Glucose 6-phosphate (R00838, EC 3.2.1.122). Catalysed by maltose-6'-phosphate glucosidase: B1209_00070.
  Mannitol <=> D-Fructose. Mannitol + NAD+ <=> D-Fructose + NADH + H+ (R00868, EC 1.1.1.11). Catalysed by D-arabinitol 4-dehydrogenase: B1209_08080.
  D-Sorbitol <=> D-Fructose. D-Sorbitol + NAD+ <=> D-Fructose + NADH + H+ (R00875, EC 1.1.1.14). Catalysed by L-iditol 2-dehydrogenase: B1209_01230, B1209_16040.
  D-Ribose <=> D-Ribose 5-phosphate. ATP + D-Ribose <=> ADP + D-Ribose 5-phosphate (R01051, EC 2.7.1.15). Catalysed by ribokinase: B1209_08915, B1209_12960, B1209_26560, B1209_26800.
  ADP-ribose <=> D-Ribose 5-phosphate. ADP-ribose + H2O <=> AMP + D-Ribose 5-phosphate (R01054, EC 3.6.1.13, 3.6.1.-). Catalysed by ADP-ribose diphosphatase: B1209_00405; ADP compounds hydrolase: B1209_01815.
  Butanal <=> Butanoyl-CoA. Butanal + CoA + NAD+ <=> Butanoyl-CoA + NADH + H+ (R01172, EC 1.2.1.10). Catalysed by acetaldehyde dehydrogenase (acetylating): B1209_23705; acetaldehyde dehydrogenase / alcohol dehydrogenase: B1209_10595; acetaldehyde dehydrogenase: B1209_10950.
  2-Oxosuccinamate <=> Oxaloacetate. 2-Oxosuccinamate + H2O <=> Oxaloacetate + Ammonia (R00348, EC 3.5.1.3). Catalysed by omega-amidase: B1209_21950.
  Phenyllactate <=> Phenylpyruvate. Phenyllactate + NAD+ <=> Phenylpyruvate + NADH + H+ (R01370, EC 1.1.1.237). Catalysed by hydroxycarboxylate dehydrogenase B: B1209_11075.
  Phenyllactate <=> Phenylpyruvate. Phenyllactate + NADP+ <=> Phenylpyruvate + NADPH + H+ (R01371, EC 1.1.1.237). Catalysed by hydroxycarboxylate dehydrogenase B: B1209_11075.
  Acyl-[acyl-carrier protein] <=> trans-2,3-Dehydroacyl-[acyl-carrier protein]. Acyl-[acyl-carrier protein] + NADP+ <=> trans-2,3-Dehydroacyl-[acyl-carrier protein] + NADPH + H+ (R01404, EC 1.3.1.10). Catalysed by enoyl-[acyl-carrier protein] reductase I: B1209_15520.
  5-Methylcytosine <=> Thymine. 5-Methylcytosine + H2O <=> Thymine + Ammonia (R01411, EC 3.5.4.1). Catalysed by cytosine/creatinine deaminase: B1209_10035, B1209_19625.
  1,4-beta-D-Xylan <=> D-Xylose. D-Xylose + 1,4-beta-D-Xylan <=> 1,4-beta-D-Xylan + H2O (R01433, EC 3.2.1.37). Catalysed by xylan 1,4-beta-xylosidase: B1209_07870, B1209_23935.
  2-Dehydro-3-deoxy-D-xylonate <=> Pyruvate. 2-Dehydro-3-deoxy-D-xylonate <=> Pyruvate + Glycolaldehyde (R01782, EC 4.1.2.28). Catalysed by 2-dehydro-3-deoxy-D-pentonate aldolase: B1209_00195.
  D-Xylose <=> D-Xylulose (R01432, EC 5.3.1.5). Catalysed by xylose isomerase: B1209_00870, B1209_08890, B1209_23925.
  Cob(I)alamin <=> Cobamide coenzyme. ATP + Cob(I)alamin <=> Triphosphate + Cobamide coenzyme (R01492, EC 2.5.1.17). Catalysed by cob(I)alamin adenosyltransferase: B1209_15625.
  Deoxycytidine <=> dCMP. dCMP + H2O <=> Deoxycytidine + Orthophosphate (R01664, EC 3.1.3.5, 3.1.3.89, 3.1.3.-). Catalysed by 5'-nucleotidase: B1209_19290; 5'/3'-nucleotidase: B1209_05120, B1209_23840; 5'-deoxynucleotidase: B1209_07285; pyrimidine 5'-nucleotidase: B1209_23305.
  Pyridoxal <=> Pyridoxine. Pyridoxine + NADP+ <=> Pyridoxal + NADPH + H+ (R01708, EC 1.1.1.65). Catalysed by pyridoxine 4-dehydrogenase: B1209_04545.
  Pyridoxal <=> Pyridoxamine. Pyridoxamine + H2O + Oxygen <=> Pyridoxal + Ammonia + Hydrogen peroxide (R01710, EC 1.4.3.5). Catalysed by pyridoxamine 5'-phosphate oxidase: B1209_11710.
  Pyridoxal <=> Pyridoxine. Pyridoxine + Oxygen <=> Pyridoxal + Hydrogen peroxide (R01711, EC 1.4.3.5). Catalysed by pyridoxamine 5'-phosphate oxidase: B1209_11710.
  (R)-S-Lactoylglutathione <=> (R)-Lactate. (R)-S-Lactoylglutathione + H2O <=> Glutathione + (R)-Lactate (R01736, EC 3.1.2.6). Catalysed by hydroxyacylglutathione hydrolase: B1209_17925, B1209_22000.
  2-Keto-D-gluconic acid <=> D-Gluconic acid. D-Gluconic acid + NADP+ <=> 2-Keto-D-gluconic acid + NADPH + H+ (R01739, EC 1.1.1.215). Catalysed by glyoxylate/hydroxypyruvate/2-ketogluconate reductase: B1209_00935.
  2-Keto-D-gluconic acid <=> D-Gluconic acid. D-Gluconic acid + FAD <=> 2-Keto-D-gluconic acid + FADH2 (R01741, EC 1.1.99.3). Catalysed by gluconate 2-dehydrogenase alpha chain: B1209_11180; gluconate 2-dehydrogenase gamma chain: B1209_11175.
  O-Acetyl-L-homoserine <=> L-Homoserine. Acetyl-CoA + L-Homoserine <=> CoA + O-Acetyl-L-homoserine (R01776, EC 2.3.1.31). Catalysed by homoserine O-succinyltransferase/O-acetyltransferase: B1209_25570.
  Quinate <=> 3-Dehydroquinate. Quinate + PQQ <=> PQQH2 + 3-Dehydroquinate (R01873, EC 1.1.5.8). Catalysed by quinate dehydrogenase (quinone): B1209_11305, B1209_13385.
  Glutathionylspermidine <=> Spermidine + Glutathione. ATP + Glutathione + Spermidine <=> ADP + Orthophosphate + Glutathionylspermidine (R01917, EC 6.3.1.8). Catalysed by glutathionylspermidine amidase/synthetase: B1209_03500.
  Glutathionylspermidine <=> Spermidine + Glutathione. Glutathionylspermidine + H2O <=> Glutathione + Spermidine (R01918, EC 3.5.1.78). Catalysed by glutathionylspermidine amidase/synthetase: B1209_03500.
  O-Acetyl-L-homoserine <=> L-Homocysteine. O-Acetyl-L-homoserine + Thiosulfate + Thioredoxin + H+ <=> L-Homocysteine + Sulfite + Thioredoxin disulfide + Acetate (R02026). Catalysed by cystathionine gamma-synthase: B1209_26355.
  Mannitol <=> D-Mannitol 1-phosphate. D-Mannitol 1-phosphate + H2O <=> Mannitol + Orthophosphate (R02167, EC 3.1.3.22). Catalysed by mannitol-1-/sugar-/sorbitol-6-phosphatase: B1209_07275; mannitol-1-/sugar-/sorbitol-6-/2-deoxyglucose-6-phosphatase: B1209_08095, B1209_15805.
  D-Mannitol 1-phosphate <=> D-Fructose 6-phosphate. D-Mannitol 1-phosphate + NAD+ <=> D-Fructose 6-phosphate + NADH + H+ (R00758, EC 1.1.1.17). Catalysed by mannitol-1-phosphate 5-dehydrogenase: B1209_00775.
  Propane-1,2-diol <=> (S)-Lactaldehyde. Propane-1,2-diol + NAD+ <=> (S)-Lactaldehyde + NADH + H+ (R02257, EC 1.1.1.77). Catalysed by lactaldehyde reductase: B1209_04885.
  (S)-Lactaldehyde <=> (S)-Lactate. (S)-Lactaldehyde + NAD+ + H2O <=> (S)-Lactate + NADH + H+ (R01446, EC 1.2.1.22). Catalysed by lactaldehyde dehydrogenase / glycolaldehyde dehydrogenase: B1209_14525.
  (S)-Lactaldehyde <=> Methylglyoxal. (S)-Lactaldehyde + NAD+ <=> Methylglyoxal + NADH + H+ (R10715, EC 1.1.1.6). Catalysed by glycerol dehydrogenase: gldA.
  Arachidonate <=> Phosphatidylcholine. Phosphatidylcholine + H2O <=> 1-Acyl-sn-glycero-3-phosphocholine + Arachidonate (R01317, EC 3.1.1.4). Catalysed by phospholipase A1/A2: B1209_25965.
  Nicotinamide-beta-riboside <=> Nicotinamide. Nicotinamide-beta-riboside + Orthophosphate <=> Nicotinamide + alpha-D-Ribose 1-phosphate (R02294, EC 2.4.2.1). Catalysed by purine-nucleoside phosphorylase: B1209_23260.
  Nicotinamide-beta-riboside <=> Nicotinamide D-ribonucleotide. Nicotinamide D-ribonucleotide + H2O <=> Nicotinamide-beta-riboside + Orthophosphate (R02323, EC 3.1.3.5). Catalysed by 5'-nucleotidase: B1209_19290; 5'/3'-nucleotidase: B1209_05120, B1209_23840.
  Nicotinamide D-ribonucleotide <=> NAD+. NAD+ + H2O <=> AMP + Nicotinamide D-ribonucleotide (R00103, EC 3.6.1.9). Catalysed by nucleoside triphosphate diphosphatase: B1209_05020.
  Nicotinamide D-ribonucleotide <=> NAD+. ATP + Nicotinamide D-ribonucleotide <=> Diphosphate + NAD+ (R00137, EC 2.7.7.1, 2.7.7.18). Catalysed by nicotinate-nucleotide adenylyltransferase: B1209_19405; HTH-type transcriptional regulator, transcriptional repressor of NAD biosynthesis genes: B1209_23235.
  Nicotinamide D-ribonucleotide <=> Nicotinate D-ribonucleotide. Nicotinamide D-ribonucleotide + H2O <=> Nicotinate D-ribonucleotide + Ammonia (R02322, EC 3.5.1.42). Catalysed by nicotinamide-nucleotide amidase: B1209_05435.
  Nicotinamide-beta-riboside <=> Nicotinamide D-ribonucleotide. ATP + Nicotinamide-beta-riboside <=> ADP + Nicotinamide D-ribonucleotide (R02324, EC 2.7.1.22). Catalysed by HTH-type transcriptional regulator, transcriptional repressor of NAD biosynthesis genes: B1209_23235.
  Propane-1-ol <=> Propanal. Propane-1-ol + NAD+ <=> Propanal + NADH + H+ (R02377, EC 1.1.1.202). Catalysed by 1-propanol dehydrogenase: B1209_10160.
  L-Rhamnose <=> L-Rhamnulose (R02437, EC 5.3.1.14). Catalysed by L-rhamnose isomerase: B1209_26465.
  L-Rhamnulose <=> L-Rhamnulose 1-phosphate. ATP + L-Rhamnulose <=> ADP + L-Rhamnulose 1-phosphate (R03014, EC 2.7.1.5). Catalysed by rhamnulokinase: B1209_26460.
  Deoxycytidine <=> Deoxyuridine. Deoxycytidine + H2O <=> Deoxyuridine + Ammonia (R02485, EC 3.5.4.5). Catalysed by cytidine deaminase: B1209_07835.
  Deoxyuridine <=> dUMP. ATP + Deoxyuridine <=> ADP + dUMP (R02099, EC 2.7.1.21). Catalysed by thymidine kinase: B1209_10585.
  Deoxyuridine <=> dUMP. dUMP + H2O <=> Deoxyuridine + Orthophosphate (R02102, EC 3.1.3.5, 3.1.3.89, 3.1.3.-). Catalysed by 5'-nucleotidase: B1209_19290; 5'/3'-nucleotidase: B1209_05120, B1209_23840; 5'-deoxynucleotidase: B1209_07285; pyrimidine 5'-nucleotidase: B1209_23305.
  Deoxyuridine <=> Uracil. Deoxyuridine + Orthophosphate <=> Uracil + 2-Deoxy-D-ribose 1-phosphate (R02484, EC 2.4.2.3, 2.4.2.4, 2.4.2.1). Catalysed by uridine phosphorylase: B1209_12360, B1209_25910; thymidine phosphorylase: B1209_23270; purine-nucleoside phosphorylase: B1209_23260.
  (R)-Lactaldehyde <=> Methylglyoxal. (R)-Lactaldehyde + NAD+ <=> Methylglyoxal + NADH + H+ (R02527, EC 1.1.1.79). Catalysed by glyoxylate/hydroxypyruvate reductase: B1209_05785, B1209_16970.
  (R)-S-Lactoylglutathione <=> Methylglyoxal. (R)-S-Lactoylglutathione <=> Glutathione + Methylglyoxal (R02530, EC 4.4.1.5). Catalysed by lactoylglutathione lyase: B1209_11385, B1209_11650, B1209_13390.
  Mannitol <=> D-Mannitol 1-phosphate. Protein N(pi)-phospho-L-histidine + Mannitol <=> Protein histidine + D-Mannitol 1-phosphate (R02704, EC 2.7.1.197). Catalysed by mannitol PTS system EIIA component: cmtB (B1209_03945), B1209_14720; mannitol PTS system EIICBA or EIICB component: B1209_00780.
  beta-D-Fructose 6-phosphate <=> alpha-D-Glucose 6-phosphate. alpha-D-Glucose 6-phosphate <=> beta-D-Fructose 6-phosphate (R02740, EC 5.3.1.9). Catalysed by glucose-6-phosphate isomerase: B1209_25460; glucose-6-phosphate isomerase, archaeal: B1209_23050.
  2-Deoxy-D-ribose 1-phosphate <=> 2-Deoxy-D-ribose 5-phosphate (R02749, EC 5.4.2.7). Catalysed by phosphopentomutase: B1209_23265.
  2-Deoxy-D-ribose 5-phosphate <=> D-Glyceraldehyde 3-phosphate. 2-Deoxy-D-ribose 5-phosphate <=> D-Glyceraldehyde 3-phosphate + Acetaldehyde (R01066, EC 4.1.2.4). Catalysed by deoxyribose-phosphate aldolase: B1209_13415, B1209_23275.
  2-Deoxy-D-ribose 5-phosphate <=> Deoxyribose. 2-Deoxy-D-ribose 5-phosphate + ADP <=> Deoxyribose + ATP (R02750, EC 2.7.1.15, 2.7.1.229). Catalysed by ribokinase: B1209_08915, B1209_12960, B1209_26560, B1209_26800; deoxyribokinase: B1209_00140.
  3-Oxoacyl-[acyl-carrier protein] <=> (3R)-3-Hydroxyacyl-[acyl-carrier protein]. (3R)-3-Hydroxyacyl-[acyl-carrier protein] + NADP+ <=> 3-Oxoacyl-[acyl-carrier protein] + NADPH + H+ (R02767, EC 1.1.1.100). Catalysed by 3-oxoacyl-[acyl-carrier protein] reductase: B1209_01395, B1209_04425, B1209_13725, fabG, B1209_17015, B1209_18360, B1209_21835.
  (3R)-3-Hydroxyacyl-[acyl-carrier protein] <=> trans-2,3-Dehydroacyl-[acyl-carrier protein]. (3R)-3-Hydroxyacyl-[acyl-carrier protein] <=> trans-2,3-Dehydroacyl-[acyl-carrier protein] + H2O (R10208, EC 4.2.1.59). Catalysed by 3-hydroxyacyl-[acyl-carrier protein] dehydratase / trans-2-decenoyl-[acyl-carrier protein] isomerase: B1209_17820; 3-hydroxyacyl-[acyl-carrier-protein] dehydratase: B1209_22165.
  UDP-N-acetylmuramoyl-L-alanine <=> UDP-N-acetylmuramoyl-L-alanyl-D-glutamate. ATP + UDP-N-acetylmuramoyl-L-alanine + D-Glutamate <=> ADP + Orthophosphate + UDP-N-acetylmuramoyl-L-alanyl-D-glutamate (R02783, EC 6.3.2.9). Catalysed by UDP-N-acetylmuramoylalanine--D-glutamate ligase: B1209_22720.
  UDP-N-acetylmuramoyl-L-alanyl-gamma-D-glutamyl-L-lysine <=> UDPMurNAc(oyl-L-Ala-D-gamma-Glu-L-Lys-D-Ala-D-Ala). ATP + UDP-N-acetylmuramoyl-L-alanyl-gamma-D-glutamyl-L-lysine + D-Alanyl-D-alanine <=> ADP + Orthophosphate + UDPMurNAc(oyl-L-Ala-D-gamma-Glu-L-Lys-D-Ala-D-Ala) (R04573, EC 6.3.2.10). Catalysed by UDP-N-acetylmuramoyl-tripeptide--D-alanyl-D-alanine ligase: B1209_22730.
